A KEGG organism pathway
Organism: Campylobacter jejuni subsp. jejuni S3 (Prokaryotes > Bacteria > Campylobacterota > Campylobacter)
The steps and any description are KEGG's general ones. This genome's genes are matched to them by orthology.

## Reaction sequence 1
(1) IMP => Xanthosine 5'-phosphate. IMP + NAD+ + H2O <=> Xanthosine 5'-phosphate + NADH + H+ (R01130, EC 1.1.1.205). Catalysed by IMP dehydrogenase: guaB (CJS3_1106).
(2) Xanthosine 5'-phosphate => GMP. ATP + Xanthosine 5'-phosphate + Ammonia <=> AMP + Diphosphate + GMP (R01230, EC 6.3.5.2). Catalysed by GMP synthase (glutamine-hydrolysing): guaA (CJS3_1294). Alternatively: ATP + Xanthosine 5'-phosphate + L-Glutamine + H2O <=> AMP + Diphosphate + GMP + L-Glutamate (R01231, EC 6.3.5.2). Catalysed by GMP synthase (glutamine-hydrolysing): guaA.
(3) GMP <=> GDP. ATP + GMP <=> ADP + GDP (R00332, EC 2.7.4.8). Catalysed by guanylate kinase: CJS3_1219.
(4) GDP <=> GTP. ATP + GDP <=> ADP + GTP (R00330, EC 2.7.4.6). Catalysed by nucleoside-diphosphate kinase: ndk (CJS3_0318).

## Reaction sequence 2
(1) IMP => N6-(1,2-Dicarboxyethyl)-AMP. GTP + IMP + L-Aspartate <=> GDP + Orthophosphate + N6-(1,2-Dicarboxyethyl)-AMP (R01135, EC 6.3.4.4). Catalysed by adenylosuccinate synthase: purA (CJS3_1578).
(2) N6-(1,2-Dicarboxyethyl)-AMP => AMP. N6-(1,2-Dicarboxyethyl)-AMP <=> Fumarate + AMP (R01083, EC 4.3.2.2). Catalysed by adenylosuccinate lyase: purB-1 (CJS3_0023).
(3) AMP <=> ADP. ATP + AMP <=> 2 ADP (R00127, EC 2.7.4.3). Catalysed by adenylate kinase: adk (CJS3_0629).
(4) ADP <=> ATP. ATP + NDP <=> ADP + Nucleoside triphosphate (R00331, EC 2.7.4.6). Catalysed by nucleoside-diphosphate kinase: ndk.

## Reaction sequence 3
(1) ADP => dADP. dADP + Thioredoxin disulfide + H2O <=> Thioredoxin + ADP (R02017, EC 1.17.4.1). Catalysed by ribonucleoside-diphosphate reductase alpha chain: nrdA (CJS3_0024); ribonucleoside-diphosphate reductase beta chain: nrdB (CJS3_0220).
(2) dADP <=> dATP. ATP + dADP <=> ADP + dATP (R01137, EC 2.7.4.6). Catalysed by nucleoside-diphosphate kinase: ndk.
(3) New starting compound: GDP => dGDP. dGDP + Thioredoxin disulfide + H2O <=> GDP + Thioredoxin (R02019, EC 1.17.4.1). Catalysed by ribonucleoside-diphosphate reductase alpha chain: nrdA; ribonucleoside-diphosphate reductase beta chain: nrdB.
(4) dGDP <=> dGTP. ATP + dGDP <=> ADP + dGTP (R01857, EC 2.7.4.6). Catalysed by nucleoside-diphosphate kinase: ndk.
(5) New starting compound: CDP => dCDP. dCDP + Thioredoxin disulfide + H2O <=> Thioredoxin + CDP (R02024, EC 1.17.4.1). Catalysed by ribonucleoside-diphosphate reductase alpha chain: nrdA; ribonucleoside-diphosphate reductase beta chain: nrdB.
(6) dCDP => dCTP. ATP + dCDP <=> ADP + dCTP (R02326, EC 2.7.4.6). Catalysed by nucleoside-diphosphate kinase: ndk.
(7) New starting compound: UDP => dUDP. dUDP + Thioredoxin disulfide + H2O <=> Thioredoxin + UDP (R02018, EC 1.17.4.1). Catalysed by ribonucleoside-diphosphate reductase alpha chain: nrdA; ribonucleoside-diphosphate reductase beta chain: nrdB.
(8) dUDP => dUTP. ATP + dUDP <=> ADP + dUTP (R02331, EC 2.7.4.6). Catalysed by nucleoside-diphosphate kinase: ndk.

## Reaction sequence 4 (genes listed for only part of it)
(1) 5-Phospho-alpha-D-ribose 1-diphosphate + L-Glutamine => 5-Phosphoribosylamine. 5-Phosphoribosylamine + Diphosphate + L-Glutamate <=> L-Glutamine + 5-Phospho-alpha-D-ribose 1-diphosphate + H2O (R01072, EC 2.4.2.14). Catalysed by amidophosphoribosyltransferase: purF (CJS3_0192).
(2) 5-Phosphoribosylamine => 5'-Phosphoribosylglycinamide. ATP + 5-Phosphoribosylamine + Glycine <=> ADP + Orthophosphate + 5'-Phosphoribosylglycinamide (R04144, EC 6.3.4.13). Catalysed by phosphoribosylamine---glycine ligase: purD (CJS3_1296).
(3) 5'-Phosphoribosylglycinamide => 5'-Phosphoribosyl-N-formylglycinamide. 10-Formyltetrahydrofolate + 5'-Phosphoribosylglycinamide <=> Tetrahydrofolate + 5'-Phosphoribosyl-N-formylglycinamide (R04325, EC 2.1.2.2). Catalysed by phosphoribosylglycinamide formyltransferase 1: purN (CJS3_0183), CJS3_1420.
(4) 5'-Phosphoribosyl-N-formylglycinamide => 2-(Formamido)-N1-(5'-phosphoribosyl)acetamidine. ATP + 5'-Phosphoribosyl-N-formylglycinamide + L-Glutamine + H2O <=> ADP + Orthophosphate + 2-(Formamido)-N1-(5'-phosphoribosyl)acetamidine + L-Glutamate (R04463, EC 6.3.5.3). Catalysed by phosphoribosylformylglycinamidine synthase subunit PurS: purS (CJS3_0506); phosphoribosylformylglycinamidine synthase subunit PurQ / glutaminase: purQ (CJS3_0507); phosphoribosylformylglycinamidine synthase subunit PurL: purL (CJS3_0999).
(5) 2-(Formamido)-N1-(5'-phosphoribosyl)acetamidine => Aminoimidazole ribotide. ATP + 2-(Formamido)-N1-(5'-phosphoribosyl)acetamidine <=> ADP + Orthophosphate + Aminoimidazole ribotide (R04208, EC 6.3.3.1). Catalysed by phosphoribosylformylglycinamidine cyclo-ligase: purM (CJS3_1607).
(6) Aminoimidazole ribotide => 5-Carboxyamino-1-(5-phospho-D-ribosyl)imidazole. Reaction R07404. No gene is listed for this step.
(7) 5-Carboxyamino-1-(5-phospho-D-ribosyl)imidazole <=> 1-(5-Phospho-D-ribosyl)-5-amino-4-imidazolecarboxylate (R07405, EC 5.4.99.18). Catalysed by 5-(carboxyamino)imidazole ribonucleotide mutase: purE (CJS3_0753).
(8) 1-(5-Phospho-D-ribosyl)-5-amino-4-imidazolecarboxylate <=> 1-(5'-Phosphoribosyl)-5-amino-4-(N-succinocarboxamide)-imidazole. ATP + 1-(5-Phospho-D-ribosyl)-5-amino-4-imidazolecarboxylate + L-Aspartate <=> ADP + Orthophosphate + 1-(5'-Phosphoribosyl)-5-amino-4-(N-succinocarboxamide)-imidazole (R04591, EC 6.3.2.6). Catalysed by phosphoribosylaminoimidazole-succinocarboxamide synthase: purC (CJS3_0505).
(9) 1-(5'-Phosphoribosyl)-5-amino-4-(N-succinocarboxamide)-imidazole <=> 1-(5'-Phosphoribosyl)-5-amino-4-imidazolecarboxamide. 1-(5'-Phosphoribosyl)-5-amino-4-(N-succinocarboxamide)-imidazole <=> Fumarate + 1-(5'-Phosphoribosyl)-5-amino-4-imidazolecarboxamide (R04559, EC 4.3.2.2). Catalysed by adenylosuccinate lyase: purB-1.
(10) 1-(5'-Phosphoribosyl)-5-amino-4-imidazolecarboxamide => 1-(5'-Phosphoribosyl)-5-formamido-4-imidazolecarboxamide. 10-Formyltetrahydrofolate + 1-(5'-Phosphoribosyl)-5-amino-4-imidazolecarboxamide <=> Tetrahydrofolate + 1-(5'-Phosphoribosyl)-5-formamido-4-imidazolecarboxamide (R04560, EC 2.1.2.3). Catalysed by phosphoribosylaminoimidazolecarboxamide formyltransferase / IMP cyclohydrolase: CJS3_0997.
(11) 1-(5'-Phosphoribosyl)-5-formamido-4-imidazolecarboxamide <=> IMP. IMP + H2O <=> 1-(5'-Phosphoribosyl)-5-formamido-4-imidazolecarboxamide (R01127, EC 3.5.4.10). Catalysed by phosphoribosylaminoimidazolecarboxamide formyltransferase / IMP cyclohydrolase: CJS3_0997.

## Reaction sequence 5 (genes listed for only part of it)
(1) AMP => IMP. Reaction R00181. No gene is listed for this step.
(2) IMP => Inosine. IMP + H2O <=> Inosine + Orthophosphate (R01126, EC 3.1.3.5). Catalysed by 5'/3'-nucleotidase: surE (CJS3_0280).
(3) From the substrate of step 1: AMP => Adenosine. AMP + H2O <=> Adenosine + Orthophosphate (R00183, EC 3.1.3.5). Catalysed by 5'/3'-nucleotidase: surE.
(4) Adenosine => Inosine. Adenosine + H2O <=> Inosine + Ammonia (R01560, EC 3.5.4.4). Catalysed by purine-nucleoside/S-methyl-5'-thioadenosine phosphorylase / adenosine deaminase: CJS3_1260.
(5) Inosine <=> Hypoxanthine. Inosine + Orthophosphate <=> Hypoxanthine + alpha-D-Ribose 1-phosphate (R01863, EC 2.4.2.1). Catalysed by purine-nucleoside/S-methyl-5'-thioadenosine phosphorylase / adenosine deaminase: CJS3_1260.
(6) Hypoxanthine => Xanthine. Reaction R01768 or R01769. No gene is listed for this step.
(7) Xanthine => Urate. Reaction R02103 or R02107. No gene is listed for this step.

## Reaction sequence 6 (genes listed for only part of it)
(1) GMP => Guanosine. GMP + H2O <=> Guanosine + Orthophosphate (R01227, EC 3.1.3.5). Catalysed by 5'/3'-nucleotidase: surE.
(2) Guanosine <=> Guanine. Guanosine + Orthophosphate <=> Guanine + alpha-D-Ribose 1-phosphate (R02147, EC 2.4.2.1). Catalysed by purine-nucleoside/S-methyl-5'-thioadenosine phosphorylase / adenosine deaminase: CJS3_1260.
(3) Guanine => Xanthine. Reaction R01676. No gene is listed for this step.
(4) Xanthine => Urate. Reaction R02103 or R02107. No gene is listed for this step.

## Further reactions
5-Hydroxyisourate => 5-Hydroxy-2-oxo-4-ureido-2,5-dihydro-1H-imidazole-5-carboxylate. 5-Hydroxyisourate + H2O <=> 5-Hydroxy-2-oxo-4-ureido-2,5-dihydro-1H-imidazole-5-carboxylate (R06601, EC 3.5.2.17). Catalysed by 5-hydroxyisourate hydrolase: CJS3_0766.
D-Ribose 5-phosphate => 5-Phospho-alpha-D-ribose 1-diphosphate. ATP + D-Ribose 5-phosphate <=> AMP + 5-Phospho-alpha-D-ribose 1-diphosphate (R01049, EC 2.7.6.1). Catalysed by ribose-phosphate pyrophosphokinase: prsA (CJS3_0960).
1-(5'-Phosphoribosyl)-5-amino-4-imidazolecarboxamide <=> 5-Amino-4-imidazolecarboxyamide. 1-(5'-Phosphoribosyl)-5-amino-4-imidazolecarboxamide + Diphosphate <=> 5-Amino-4-imidazolecarboxyamide + 5-Phospho-alpha-D-ribose 1-diphosphate (R04378, EC 2.4.2.7). Catalysed by adenine phosphoribosyltransferase: apt (CJS3_0969).
dAMP <=> dADP. ATP + dAMP <=> ADP + dADP (R01547, EC 2.7.4.3). Catalysed by adenylate kinase: adk.
dAMP <=> Deoxyadenosine. dAMP + H2O <=> Deoxyadenosine + Orthophosphate (R02088, EC 3.1.3.5). Catalysed by 5'/3'-nucleotidase: surE.
AMP <=> Adenine. AMP + Diphosphate <=> Adenine + 5-Phospho-alpha-D-ribose 1-diphosphate (R00190, EC 2.4.2.7). Catalysed by adenine phosphoribosyltransferase: apt.
Adenosine <=> Adenine. Adenosine + Orthophosphate <=> Adenine + alpha-D-Ribose 1-phosphate (R01561, EC 2.4.2.1). Catalysed by purine-nucleoside/S-methyl-5'-thioadenosine phosphorylase / adenosine deaminase: CJS3_1260.
Xanthine => Xanthosine 5'-phosphate. Xanthosine 5'-phosphate + Diphosphate <=> Xanthine + 5-Phospho-alpha-D-ribose 1-diphosphate (R02142, EC 2.4.2.22). Catalysed by xanthine phosphoribosyltransferase: CJS3_1468.
Xanthosine 5'-phosphate => Xanthosine. Xanthosine 5'-phosphate + H2O <=> Xanthosine + Orthophosphate (R02719, EC 3.1.3.5). Catalysed by 5'/3'-nucleotidase: surE.
ADP => P1,P4-Bis(5'-adenosyl)tetraphosphate. ADP + ATP <=> Orthophosphate + P1,P4-Bis(5'-adenosyl)tetraphosphate (R00126, EC 2.7.7.53). Catalysed by ATP adenylyltransferase: CJS3_0490.
3',5'-Cyclic AMP => AMP. 3',5'-Cyclic AMP + H2O <=> AMP (R00191, EC 3.1.4.17). Catalysed by 3',5'-cyclic-nucleotide phosphodiesterase: CJS3_0923.
Guanine => GMP. GMP + Diphosphate <=> Guanine + 5-Phospho-alpha-D-ribose 1-diphosphate (R01229, EC 2.4.2.22). Catalysed by xanthine phosphoribosyltransferase: CJS3_1468.
dGTP => dGMP. dGTP + H2O <=> dGMP + Diphosphate (R01855, EC 3.6.1.-). Catalysed by XTP/dITP diphosphohydrolase: CJS3_1472.
dGMP <=> Deoxyguanosine. dGMP + H2O <=> Deoxyguanosine + Orthophosphate (R01968, EC 3.1.3.5). Catalysed by 5'/3'-nucleotidase: surE.
dGMP <=> dGDP. ATP + dGMP <=> ADP + dGDP (R02090, EC 2.7.4.8). Catalysed by guanylate kinase: CJS3_1219.
N6-Succino-2-amino-2'-deoxyadenylate => dZMP. N6-Succino-2-amino-2'-deoxyadenylate <=> dZMP + Fumarate (R12851, EC 4.3.2.2). Catalysed by adenylosuccinate lyase: purB-1.
dZMP => dZDP. dZMP + ATP <=> dZDP + ADP (R12852, EC 2.7.4.8). Catalysed by guanylate kinase: CJS3_1219.
dZDP => dZTP. dZDP + ATP <=> dZTP + ADP (R12853, EC 2.7.4.6). Catalysed by nucleoside-diphosphate kinase: ndk.
GTP => Guanosine 3'-diphosphate 5'-triphosphate. ATP + GTP <=> AMP + Guanosine 3'-diphosphate 5'-triphosphate (R00429, EC 2.7.6.5). Catalysed by GTP diphosphokinase / guanosine-3',5'-bis(diphosphate) 3'-diphosphatase: CJS3_1317.
Guanosine 3'-diphosphate 5'-triphosphate <=> Guanosine 3',5'-bis(diphosphate). Guanosine 3'-diphosphate 5'-triphosphate + H2O <=> Guanosine 3',5'-bis(diphosphate) + Orthophosphate (R03409, EC 3.6.1.11, 3.6.1.40). Catalysed by exopolyphosphatase / guanosine-5'-triphosphate,3'-diphosphate pyrophosphatase: CJS3_0344, CJS3_1281.
Guanosine 3',5'-bis(diphosphate) <=> GDP. Guanosine 3',5'-bis(diphosphate) + H2O <=> GDP + Diphosphate (R00336, EC 3.1.7.2). Catalysed by GTP diphosphokinase / guanosine-3',5'-bis(diphosphate) 3'-diphosphatase: CJS3_1317.
3',5'-Cyclic GMP => GMP. 3',5'-Cyclic GMP + H2O <=> GMP (R01234, EC 3.1.4.17). Catalysed by 3',5'-cyclic-nucleotide phosphodiesterase: CJS3_0923.
IDP <=> ITP. ATP + IDP <=> ADP + ITP (R00722, EC 2.7.4.6). Catalysed by nucleoside-diphosphate kinase: ndk.
ITP => IMP. ITP + H2O <=> IMP + Diphosphate (R00720, EC 3.6.1.66). Catalysed by XTP/dITP diphosphohydrolase: CJS3_1472.
alpha-D-Ribose 1-phosphate <=> D-Ribose 5-phosphate (R01057, EC 5.4.2.2). Catalysed by phosphomannomutase / phosphoglucomutase: algC (CJS3_1502).
XTP => Xanthosine 5'-phosphate. XTP + H2O <=> Xanthosine 5'-phosphate + Diphosphate (R02720, EC 3.6.1.66). Catalysed by XTP/dITP diphosphohydrolase: CJS3_1472.
dIDP <=> dITP. ATP + dIDP <=> ADP + dITP (R03530, EC 2.7.4.6). Catalysed by nucleoside-diphosphate kinase: ndk.
dITP => 2'-Deoxyinosine 5'-phosphate. dITP + H2O <=> 2'-Deoxyinosine 5'-phosphate + Diphosphate (R03531, EC 3.6.1.66). Catalysed by XTP/dITP diphosphohydrolase: CJS3_1472.
3'-AMP => Adenosine. 3'-AMP + H2O <=> Adenosine + Orthophosphate (R01562, EC 3.1.3.6). Catalysed by 5'/3'-nucleotidase: surE.
Guanosine 3'-phosphate => Guanosine. Guanosine 3'-phosphate + H2O <=> Guanosine + Orthophosphate (R02148, EC 3.1.3.6). Catalysed by 5'/3'-nucleotidase: surE.
Sulfate => Adenylyl sulfate. ATP + Sulfate <=> Diphosphate + Adenylyl sulfate (R00529, EC 2.7.7.4). Catalysed by sulfate adenylyltransferase: CJS3_1690.
Adenylyl sulfate => P1,P4-Bis(5'-adenosyl)tetraphosphate. Adenylyl sulfate + ATP <=> Sulfate + P1,P4-Bis(5'-adenosyl)tetraphosphate (R01618, EC 2.7.7.53). Catalysed by ATP adenylyltransferase: CJS3_0490.

Name of this pathway: Purine metabolism - Campylobacter jejuni subsp. jejuni S3
KEGG pathway cjs00230
Class: Metabolism > Nucleotide metabolism

## Modules complete in this genome
Adenine ribonucleotide biosynthesis, IMP => ADP,ATP (M00049)
Guanine ribonucleotide biosynthesis, IMP => GDP,GTP (M00050)
Deoxyribonucleotide biosynthesis, ADP/GDP/CDP/UDP => dATP/dGTP/dCTP/dUTP (M00053)
PRPP biosynthesis, ribose-5P => PRPP (M00005)
